Ubiquinone and other terpenoid-quinone biosynthesis in Bacteroidales bacterium UBA4070
Subsystem of 1950536.0 (lanl/friendlyNets), a genome-scale metabolic model of Bacteroidales bacterium UBA4070. It holds 12 reactions and 7 genes.
The model file names no subsystems; reactions are grouped by the subsystem or pathway that their identifiers have in BiGG, VMH, KEGG or MetaCyc, so a group may be only a fragment of its pathway.

- 2-Oxoglutarate + L-Tyrosine <-> L-Glutamate + p-hydroxyphenylpyruvate in the cytosol. L-Tyrosine:2-oxoglutarate aminotransferase (EC 2.6.1.1, 2.6.1.5, 2.6.1.57), encoded by MDA3823002.1 or MDA3822696.1 or MDA3823045.1.
- Chorismate -> 4-Hydroxybenzoate + Pyruvate in the cytosol. chorismate pyruvate-lyase (4-hydroxybenzoate-forming) (EC 4.1.3.40), no gene assigned.
- 4-Hydroxybenzoate + Farnesylfarnesylgeraniol -> 3-Octaprenyl-4-hydroxybenzoate + PPi + H+ in the cytosol. all-trans-octaprenyl-diphosphate:4-hydroxybenzoate 3-octaprenyltransferase (EC 2.5.1.-, 2.5.1.39), no gene assigned.
- Chorismate -> Isochorismate in the cytosol. Chorismate hydroxymutase (EC 5.4.4.2, 5.4.99.6), no gene assigned.
- 2-Oxoglutarate + H+ + Isochorismate -> 2-Succinyl-5-enolpyruvyl-6-hydroxy-3-cyclohexene-1-carboxylate + CO2 in the cytosol. 2-succinyl-5-enolpyruvyl-6-hydroxy-3-cyclohexene-1-carboxylate synthase (EC 2.2.1.9), encoded by MDA3821610.1.
- 2-Succinyl-5-enolpyruvyl-6-hydroxy-3-cyclohexene-1-carboxylate -> Pyruvate + SHCHC in the cytosol. 2-succinyl-6-hydroxy-2,4-cyclohexadiene-1-carboxylate synthase (EC 4.2.99.20), no gene assigned.
- SHCHC -> H2O + Succinylbenzoate in the cytosol. (1R,6R)-6-hydroxy-2-succinylcyclohexa-2,4-diene-1-carboxylate hydrolyase (2-succinylbenzoate-forming) (EC 4.2.1.113), encoded by MDA3822323.1.
- Succinylbenzoate + ATP + CoA -> PPi + AMP + H+ + Succinylbenzoyl-CoA in the cytosol. O-Succinylbenzoate:CoA ligase (AMP-forming) (EC 6.2.1.26), encoded by MDA3822322.1.
- H+ + Succinylbenzoyl-CoA -> 1,4-Dihydroxy-2-naphthoyl-CoA + H2O in the cytosol. 4-(2-carboxyphenyl)-4-oxobutanoyl-CoA dehydratase (cyclizing) (EC 4.1.3.36), encoded by MDA3821460.1.
- 2-Octaprenyl-6-methoxyphenol + NADPH + O2 -> H2O + NADP + H+ + 2-Octaprenyl-6-methoxy-1,4-benzoquinone in the cytosol. rxn03396 (EC 1.14.13.-), no gene assigned.
- 2-Octaprenyl-6-methoxy-1,4-benzoquinone + S-Adenosyl-L-methionine -> 2-Octaprenyl-3-methyl-6-methoxy-1,4-benzoquinone + S-Adenosyl-homocysteine + H+ in the cytosol. rxn03397_c0 (EC 2.1.1.201), no gene assigned.
- NADPH + O2 + H+ + 2-Octaprenyl-3-methyl-6-methoxy-1,4-benzoquinone -> 2-Octaprenyl-3-methyl-5-hydroxy-6-methoxy-1,4-benzoquinone + H2O + NADP in the cytosol. 2-Octaprenyl-3-methyl-6-methoxy-1,4-benzoquinone ,NADPH2:oxygen oxidoreductase (EC 1.14.13.-), no gene assigned.